# Arginine biosynthesis - Microbulbifer sp. SH-1
KEGG pathway micl00220
Organism: Microbulbifer sp. SH-1 (Prokaryotes > Bacteria > other Gammaproteobacteria > Microbulbifer)
Projected from a reference pathway through KEGG orthologs, so not all of it need apply to this organism.
Only part of this genome's gene assignments is listed here.
Class: Metabolism > Amino acid metabolism

Ornithine biosynthesis, glutamate => ornithine (module M00028, complete in this genome):
1) L-Glutamate => N-Acetyl-L-glutamate. Acetyl-CoA + L-Glutamate <=> CoA + N-Acetyl-L-glutamate (R00259, EC 2.3.1.1). Catalysed by glutamate N-acetyltransferase / amino-acid N-acetyltransferase: argJ (GNX18_00450).
2) N-Acetyl-L-glutamate => N-Acetyl-L-glutamate 5-phosphate. ATP + N-Acetyl-L-glutamate <=> ADP + N-Acetyl-L-glutamate 5-phosphate (R02649, EC 2.7.2.8). Catalysed by acetylglutamate kinase: argB (GNX18_14345).
3) N-Acetyl-L-glutamate 5-phosphate => N-Acetyl-L-glutamate 5-semialdehyde. Reaction R03443.
4) N-Acetyl-L-glutamate 5-semialdehyde => N-Acetylornithine. Reaction R02283.
5) N-Acetylornithine => L-Ornithine. N-Acetylornithine + H2O <=> Acetate + L-Ornithine (R00669, EC 3.5.1.16). Catalysed by acetylornithine deacetylase: argE (GNX18_16540). Alternatively: N-Acetylornithine + L-Glutamate <=> L-Ornithine + N-Acetyl-L-glutamate (R02282, EC 2.3.1.35). Catalysed by glutamate N-acetyltransferase / amino-acid N-acetyltransferase: argJ.

Ornithine-ammonia cycle (module M00978, partly present):
1) Ammonia => L-Glutamine. ATP + L-Glutamate + Ammonia <=> ADP + Orthophosphate + L-Glutamine (R00253, EC 6.3.1.2). Catalysed by glutamine synthetase: GNX18_03385.
2) L-Glutamine => Carbamoyl phosphate. 2 ATP + L-Glutamine + HCO3- + H2O <=> 2 ADP + Orthophosphate + L-Glutamate + Carbamoyl phosphate (R00575, EC 6.3.5.5). Catalysed by carbamoyl-phosphate synthase large subunit: carB (GNX18_09915); carbamoyl-phosphate synthase small subunit: carA (GNX18_09920).
3) Carbamoyl phosphate => L-Citrulline. Carbamoyl phosphate + L-Ornithine <=> Orthophosphate + L-Citrulline (R01398, EC 2.1.3.3). Catalysed by ornithine carbamoyltransferase: argF (GNX18_01530).
4) L-Citrulline => N-(L-Arginino)succinate. Reaction R01954.
5) N-(L-Arginino)succinate => L-Arginine. N-(L-Arginino)succinate <=> Fumarate + L-Arginine (R01086, EC 4.3.2.1). Catalysed by argininosuccinate lyase: argH (GNX18_12800).
6) L-Arginine => CO2 + Ammonia. Reaction R13308.

Further reactions:
  N-Acetyl-L-citrulline => L-Citrulline. N-Acetyl-L-citrulline + H2O <=> Acetate + L-Citrulline (R09107, EC 3.5.1.16). Catalysed by acetylornithine deacetylase: argE.
  L-Arginine <=> L-Citrulline. L-Arginine + H2O <=> L-Citrulline + Ammonia (R00552, EC 3.5.3.6). Catalysed by arginine deiminase: arcA (GNX18_07855).
  L-Glutamine => Ammonia. L-Glutamine + H2O <=> L-Glutamate + Ammonia (R00256, EC 6.3.5.5). Catalysed by carbamoyl-phosphate synthase large subunit: carB; carbamoyl-phosphate synthase small subunit: carA.
  Urea => Ammonia + HCO3-. Urea + 2 H2O <=> HCO3- + 2 Ammonia (R13420, EC 3.5.1.5). Catalysed by urease subunit alpha: ureC (GNX18_17010); urease subunit gamma: ureA (GNX18_17000).
  2-Oxoglutarate => L-Glutamate. L-Alanine + 2-Oxoglutarate <=> Pyruvate + L-Glutamate (R00258, EC 2.6.1.2). Catalysed by alanine-synthesizing transaminase: GNX18_02960.

Modules complete in this genome:
  Ornithine biosynthesis, glutamate => ornithine (M00028)
